Nicotinate and nicotinamide metabolism in Kluyveromyces lactis (strain ATCC 8585 / CBS 2359 / DSM 70799 / NBRC 1267 / NRRL Y-1140 / WM37)
Subsystem of Path2Models BMID000000140836, a genome-scale metabolic model of Kluyveromyces lactis (strain ATCC 8585 / CBS 2359 / DSM 70799 / NBRC 1267 / NRRL Y-1140 / WM37). It holds 13 reactions and 11 genes.
The model assigns no subsystems; reactions are grouped by the KEGG pathway of their KEGG reaction, so a group may be only a fragment of its pathway. Arrows are two-way because the pipeline did not curate directions.

- H(+) + ATP + beta-nicotinamide D-ribonucleotide <-> diphosphate(3-) + NAD(+) in the intracellular. ATP:nicotinamide-nucleotide adenylyltransferase (EC 2.7.7.1, 2.7.7.18), encoded by KLLA0C18051g. KEGG R00137.
- H2O + ATP + deamido-NAD(2-) + L-glutamine zwitterion <-> H(+) + diphosphate(3-) + AMP + NAD(+) + L-glutamate in the intracellular. Deamido-NAD+:L-glutamine amido-ligase (AMP-forming) (EC 6.3.1.5, 6.3.5.1), encoded by KLLA0D13024g. KEGG R00257.
- H2O + NAD(+) <-> H(+) + nicotinamide + ADP-D-ribose in the intracellular. NAD nucleosidase, mitochondrial (EC 3.2.2.5, 3.2.2.6, 3.5.1.-), encoded by KLLA0A07172g or KLLA0D18535g or KLLA0F11033g or KLLA0F14663g. KEGG R00102.
- H2O + nicotinamide <-> NH4(+) + nicotinate in the intracellular. Nicotinamide amidohydrolase (EC 3.5.1.19), encoded by KLLA0F22242g. KEGG R01268.
- H(+) + nicotinate + alpha-D-ribose 1-phosphate(2-) <-> beta-D-ribosylnicotinate + phosphate in the intracellular. Nicotinate D-ribonucleoside:orthophosphate ribosyltransferase (EC 2.4.2.1), encoded by KLLA0C16621g. KEGG R02295.
- H(+) + nicotinate beta-D-ribonucleotide + ADP <-> beta-D-ribosylnicotinate + ATP in the intracellular. ATP:beta-D-ribosylnicotinate 5-phosphotransferase (EC 2.7.1.173), encoded by KLLA0F24310g. KEGG R03347.
- H(+) + nicotinate + beta-D-ribose <-> beta-D-ribosylnicotinate + H2O in the intracellular. nicotinate D-ribonucleoside ribohydrolase (EC 3.2.2.3), encoded by KLLA0C06721g. KEGG R10046.
- H(+) + nicotinate + 5-phosphoribosyl diphosphate <-> diphosphate(3-) + nicotinate beta-D-ribonucleotide in the intracellular. Nicotinate D-ribonucleotide:diphosphate phosphoribosyltransferase (EC 2.4.2.11), encoded by KLLA0D06655g. KEGG R01724.
- H(+) + nicotinate beta-D-ribonucleotide + ATP <-> diphosphate(3-) + deamido-NAD(2-) in the intracellular. ATP:nicotinamide-nucleotide adenylyltransferase (EC 2.7.7.1, 2.7.7.18), encoded by KLLA0C18051g. KEGG R03005.
- H(+) + diphosphate(3-) + AMP + NAD(+) <-> NH4(+) + ATP + deamido-NAD(2-) in the intracellular. deamido-NAD+:ammonia ligase (AMP-forming) (EC 6.3.1.5, 6.3.5.1), encoded by KLLA0D13024g. KEGG R00189.
- H(+) + nicotinamide + alpha-D-ribose 1-phosphate(2-) <-> beta-nicotinamide D-riboside + phosphate in the intracellular. N-Ribosylnicotinamide:orthophosphate ribosyltransferase (EC 2.4.2.1), encoded by KLLA0C16621g. KEGG R02294.
- H(+) + beta-nicotinamide D-ribonucleotide + ADP <-> beta-nicotinamide D-riboside + ATP in the intracellular. ATP:N-ribosylnicotinamide 5'-phosphotransferase (EC 2.7.1.22), encoded by KLLA0F24310g. KEGG R02324.
- H(+) + nicotinamide + beta-D-ribose <-> beta-nicotinamide D-riboside + H2O in the intracellular. N-ribosylnicotinamide ribohydrolase (EC 3.2.2.1, 3.2.2.3), encoded by KLLA0C06721g. KEGG R01273.

Genes: KLLA0F24310g, KLLA0C16621g, KLLA0C18051g, KLLA0D13024g, KLLA0D06655g, KLLA0F22242g, KLLA0A07172g, KLLA0D18535g, KLLA0F11033g, KLLA0F14663g, KLLA0C06721g